Nucleotide Salvage Pathway in an organism or community that the file does not name
Subsystem of iS_1188 (pascalaldo/bigg_models_data), a genome-scale metabolic model of an organism or community that the file does not name. It holds 137 reactions and 76 genes.
The model file names no subsystems; reactions are grouped by the subsystem or pathway that their identifiers have in BiGG, VMH, KEGG or MetaCyc, so a group may be only a fragment of its pathway.

1. 2',3'-cyclic-nucleotide phosphodiesterase (UMP) (periplasm) (23PDE2pp), EC 3.1.4.16
   2',3'-Cyclic UMP + H2O => 3'-UMP + H+  (periplasm)
   Genes: S4538

2. 3'-nucleotidase (UMP) (periplasm) (3NTD2pp), EC 3.1.3.6
   3'-UMP + H2O => Phosphate + Uridine  (periplasm)
   Genes: S4538

3. 2',3'-cyclic-nucleotide phosphodiesterase (CMP) (periplasm) (23PDE4pp), EC 3.1.4.16
   2',3'-Cyclic CMP + H2O => 3'-cmp + H+  (periplasm)
   Genes: S4538

4. 3'-nucleotidase (CMP) (periplasm) (3NTD4pp), EC 3.1.3.6
   3'-cmp + H2O => Cytidine + Phosphate  (periplasm)
   Genes: S4538

5. 2',3'-cyclic-nucleotide phosphodiesterase (AMP) (periplasm) (23PDE7pp), EC 3.1.4.16
   2',3'-Cyclic AMP + H2O => 3'-AMP + H+  (periplasm)
   Genes: S4538

6. 3'-nucleotidase (AMP) (periplasm) (3NTD7pp), EC 3.1.3.6
   3'-AMP + H2O => Adenosine + Phosphate  (periplasm)
   Genes: S4538

7. 2',3'-cyclic-nucleotide phosphodiesterase (GMP) (periplasm) (23PDE9pp), EC 3.1.4.16
   2',3'-Cyclic GMP + H2O => 3'-GMP + H+  (periplasm)
   Genes: S4538

8. 3'-nucleotidase (GMP) (periplasm) (3NTD9pp), EC 3.1.3.6
   3'-GMP + H2O => Guanosine + Phosphate  (periplasm)
   Genes: S4538

9. adenylate kinase (ADK1), EC 2.7.4.3
   AMP + ATP <=> 2 ADP  (cytosol)
   Genes: S0426

10. adentylate kinase (GTP) (ADK3), EC 2.7.4.10, 2.7.4.4
   AMP + GTP <=> ADP + GDP  (cytosol)
   Genes: S0426

11. adenylate cyclase (ADNCYC), EC 4.6.1.1
   ATP => cAMP + Diphosphate  (cytosol)
   Genes: S3878

12. 3',5'-cyclic-nucleotide phosphodiesterase (PDE1), EC 3.1.4.17, 3.1.4.53
   cAMP + H2O => AMP + H+  (cytosol)
   Genes: dosP

13. ADPribose diphosphatase (ADPRDP), EC 3.6.1.13
   ADPribose + H2O => AMP + 2 H+ + alpha-D-Ribose 5-phosphate  (cytosol)
   Genes: S4347 or S3279

14. AMP nucleosidase (AMPN), EC 3.2.2.4
   AMP + H2O => Adenine + alpha-D-Ribose 5-phosphate  (cytosol)
   Genes: S2160

15. adenine deaminase (ADD), EC 3.5.4.2
   Adenine + H2O + H+ => Hypoxanthine + Ammonium  (cytosol)
   Genes: S3972

16. hypoxanthine dehydrogenase (HXAND), EC 1.17.1.4
   H2O + Hypoxanthine + Nicotinamide adenine dinucleotide => H+ + Nicotinamide adenine dinucleotide - reduced + Xanthine  (cytosol)
   Genes: S3068 and S3069 and S3070

17. xanthine dehydrogenase (XAND), EC 1.17.1.4
   H2O + Nicotinamide adenine dinucleotide + Xanthine => H+ + Nicotinamide adenine dinucleotide - reduced + Urate  (cytosol)
   Genes: S3068 and S3069 and S3070

18. xanthine phosphoribosyltransferase (XPPT), EC 2.4.2.22, 2.4.2.8
   5-Phospho-alpha-D-ribose 1-diphosphate + Xanthine => Diphosphate + Xanthosine 5'-phosphate  (cytosol)
   Genes: S0307

19. 5'-nucleotidase (XMP) (NTD10), EC 3.1.3.5
   H2O + Xanthosine 5'-phosphate => Phosphate + Xanthosine  (cytosol)
   Genes: S2960

20. Xanthosine hydrolase (XTSNH), EC 3.2.2.1
   H2O + Xanthosine => D-Ribose + Xanthine  (cytosol)
   Genes: S0029

21. purine nucleoside phosphorylase Xanthosine (PUNP7), EC 2.4.2.-, 2.4.2.1
   Phosphate + Xanthosine <=> alpha-D-Ribose 1-phosphate + Xanthine  (cytosol)
   Genes: xapA

22. purine-nucleoside phosphorylase (Adenosine) (PUNP1), EC 2.4.2.1
   Adenosine + Phosphate <=> Adenine + alpha-D-Ribose 1-phosphate  (cytosol)
   Genes: S4687

23. adenine phosphoribosyltransferase (ADPT), EC 2.4.2.7, 2.4.2.8
   Adenine + 5-Phospho-alpha-D-ribose 1-diphosphate => AMP + Diphosphate  (cytosol)
   Genes: S0421

24. purine-nucleoside phosphorylase (Deoxyadenosine) (PUNP2), EC 2.4.2.1
   Deoxyadenosine + Phosphate <=> 2-Deoxy-D-ribose 1-phosphate + Adenine  (cytosol)
   Genes: S4687

25. deoxyuridine phosphorylase (DURIPP), EC 2.4.2.1, 2.4.2.2, 2.4.2.3
   Deoxyuridine + Phosphate <=> 2-Deoxy-D-ribose 1-phosphate + Uracil  (cytosol)
   Genes: S4685 or S4687

26. purine-nucleoside phosphorylase (Deoxyguanosine) (PUNP4), EC 2.4.2.1, 2.4.2.4
   Deoxyguanosine + Phosphate <=> 2-Deoxy-D-ribose 1-phosphate + Guanine  (cytosol)
   Genes: S4687

27. purine-nucleoside phosphorylase (Deoxyinosine) (PUNP6), EC 2.4.2.1, 2.4.2.4
   Deoxyinosine + Phosphate <=> 2-Deoxy-D-ribose 1-phosphate + Hypoxanthine  (cytosol)
   Genes: S4687

28. thymidine phosphorylase (TMDPP), EC 2.4.2.2, 2.4.2.4
   Phosphate + Thymidine <=> 2-Deoxy-D-ribose 1-phosphate + Thymine  (cytosol)
   Genes: S4685

29. hypoxanthine phosphoribosyltransferase (Hypoxanthine) (HXPRT), EC 2.4.2.8
   Hypoxanthine + 5-Phospho-alpha-D-ribose 1-diphosphate => IMP + Diphosphate  (cytosol)
   Genes: S0307 or S0124

30. 5'-nucleotidase (IMP) (NTD11), EC 3.1.3.5, 3.1.3.99
   H2O + IMP => Inosine + Phosphate  (cytosol)
   Genes: S2960

31. Inosine hydrolase (INSH), EC 3.2.2.1, 3.2.2.2, 3.2.2.8
   H2O + Inosine => Hypoxanthine + D-Ribose  (cytosol)
   Genes: S0029

32. purine-nucleoside phosphorylase (Inosine) (PUNP5), EC 2.4.2.1, 2.4.2.15
   Inosine + Phosphate <=> Hypoxanthine + alpha-D-Ribose 1-phosphate  (cytosol)
   Genes: S4687

33. purine-nucleoside phosphorylase (Guanosine) (PUNP3), EC 2.4.2.1, 2.4.2.15
   Guanosine + Phosphate <=> Guanine + alpha-D-Ribose 1-phosphate  (cytosol)
   Genes: S4687

34. guanine phosphoribosyltransferase (GUAPRT), EC 2.4.2.22, 2.4.2.7, 2.4.2.8
   Guanine + 5-Phospho-alpha-D-ribose 1-diphosphate => GMP + Diphosphate  (cytosol)
   Genes: S0307 or S0124

35. guanylate kinase (GMP:ATP) (GK1), EC 2.7.4.8
   ATP + GMP <=> ADP + GDP  (cytosol)
   Genes: S4081

36. 5'-nucleotidase (GMP) (NTD9), EC 3.1.3.5
   GMP + H2O => Guanosine + Phosphate  (cytosol)
   Genes: S2960

37. guanosine kinase (GSNK), EC 2.7.1.73
   ATP + Guanosine => ADP + GMP + H+  (cytosol)
   Genes: S0429

38. pyrimidine-nucleoside phosphorylase (uracil) (PYNP2r), EC 2.4.2.2, 2.4.2.3
   Phosphate + Uridine <=> alpha-D-Ribose 1-phosphate + Uracil  (cytosol)
   Genes: S3845

39. dihydrouracil dehydrogenase (NAD) (DURADx), EC 1.3.1.1
   5,6-dihydrouracil + Nicotinamide adenine dinucleotide <=> H+ + Nicotinamide adenine dinucleotide - reduced + Uracil  (cytosol)
   Genes: preA and S2360

40. pyrimidine oxygenase (PYROX)
   H+ + Nicotinamide adenine dinucleotide - reduced + O2 + Uracil => Nicotinamide adenine dinucleotide + Ureidoacrylate peracid  (cytosol)
   Genes: S1085 and S1080

41. peroxyureidoacrylate hydrolase (URACPAH), EC 3.5.1.110
   H2O + Ureidoacrylate peracid => Carbamate + H+ + Peroxyaminoacrylate  (cytosol)
   Genes: S1084

42. carbamate deaminase (CBMD), EC 3.5.1.110, 4.2.1.104
   Carbamate + 2 H+ => CO2 + Ammonium  (cytosol)
   Genes: none (spontaneous)

43. peroxyaminoacrylate reductase (POAACR)
   Nicotinamide adenine dinucleotide - reduced + Peroxyaminoacrylate => 3-Aminoacrylate + H2O + Nicotinamide adenine dinucleotide  (cytosol)
   Genes: S1083

44. 3-aminoacrylate hydrolase (3AMACHYD), EC 3.5.1.-
   3-Aminoacrylate + H2O + H+ => Malonate semialdehyde + Ammonium  (cytosol)
   Genes: S1082

45. malonic semialdehyde reductase (MSAR), EC 1.1.1.-, 1.1.1.298
   H+ + Malonate semialdehyde + Nicotinamide adenine dinucleotide phosphate - reduced => 3-Hydroxypropanoate + Nicotinamide adenine dinucleotide phosphate  (cytosol)
   Genes: S1081 or S1681

46. uracil phosphoribosyltransferase (UPPRT), EC 2.4.2.9
   5-Phospho-alpha-D-ribose 1-diphosphate + Uracil => Diphosphate + UMP  (cytosol)
   Genes: S2691

47. 5'-nucleotidase (UMP) (NTD2), EC 3.1.3.5
   H2O + UMP => Phosphate + Uridine  (cytosol)
   Genes: S2960 or S4677

48. uridine kinase (GTP:Uridine) (URIK2), EC 2.7.1.48
   GTP + Uridine => GDP + H+ + UMP  (cytosol)
   Genes: S2254

49. UMP kinase (UMPK), EC 2.7.4.14, 2.7.4.22, 2.7.4.4
   ATP + UMP <=> ADP + UDP  (cytosol)
   Genes: S0970 or S0164

50. insosine kinase (INSK), EC 2.7.1.73
   ATP + Inosine => ADP + H+ + IMP  (cytosol)
   Genes: S0429

51. Ap4A synthetase (AP4AS), EC 2.7.7
   2 ATP + H+ => P1,P4-Bis(5'-adenosyl) tetraphosphate + Diphosphate  (cytosol)
   Genes: S3075

52. Ap4A hydrolase (AP4AH), EC 3.6.1.41
   P1,P4-Bis(5'-adenosyl) tetraphosphate + H2O => 2 ADP + 2 H+  (cytosol)
   Genes: S0048

53. Ap5A hydrolase (AP5AH), EC 3.6.1.61
   P1,P5-Bis(5'-adenosyl) pentaphosphate + H2O => ADP + ATP + 2 H+  (cytosol)
   Genes: S0048

54. ATP amine hydrolysis (spontaneous) (ATPHs), EC 3.5.4.17, 3.5.4.18
   ATP + H2O + H+ => ITP + Ammonium  (cytosol)
   Genes: none (spontaneous)

55. adentylate kinase (ITP) (ADK4)
   AMP + ITP <=> ADP + IDP  (cytosol)
   Genes: S0426

56. nucleoside-triphosphatase (ITP) (NTP10), EC 3.6.1, 3.6.1.5
   H2O + ITP => H+ + IDP + Phosphate  (cytosol)
   Genes: S4583

57. Nucleoside triphosphate pyrophosphorylase (itp) (NTPP9), EC 3.6.1.-, 3.6.1.8, 3.6.1.9
   H2O + ITP => H+ + IMP + Diphosphate  (cytosol)
   Genes: S3149

58. CMP nucleosidase (CMPN), EC 3.2.2.10
   CMP + H2O => Cytosine + alpha-D-Ribose 5-phosphate  (cytosol)

59. cytidylate kinase (CMP) (CYTK1), EC 2.7.4.14, 2.7.4.25
   ATP + CMP <=> ADP + CDP  (cytosol)
   Genes: S0970

60. nucleoside-diphosphate kinase (ATP:CDP) (NDPK3), EC 2.7.4.6
   ATP + CDP <=> ADP + CTP  (cytosol)
   Genes: S2736 or S0426

61. nucleoside-triphosphatase (CTP) (NTP5), EC 3.6.1.15, 3.6.1.5
   CTP + H2O => CDP + H+ + Phosphate  (cytosol)
   Genes: S4583

62. ribonucleoside-diphosphate reductase (CDP) (RNDR3), EC 1.17.4.1
   CDP + Reduced thioredoxin => dCDP + H2O + Oxidized thioredoxin  (cytosol)
   Genes: ((S2449 and S2450) and S3905) or ((S2449 and S2450) and S2817)

63. cytidylate kinase (dCMP) (CYTK2), EC 2.7.4.13, 2.7.4.14, 2.7.4.25
   ATP + dCMP <=> ADP + dCDP  (cytosol)
   Genes: S0970

64. nucleoside-diphosphate kinase (ATP:dCDP) (NDPK7), EC 2.7.4.6
   ATP + dCDP <=> ADP + dCTP  (cytosol)
   Genes: S0426 or S2736

65. dCTP deaminase (DCTPD), EC 3.5.4.13
   dCTP + H2O + H+ => dUTP + Ammonium  (cytosol)
   Genes: S2253

66. dUTP diphosphatase (DUTPDP), EC 3.6.1.-, 3.6.1.23, 3.6.1.9
   dUTP + H2O => dUMP + H+ + Diphosphate  (cytosol)
   Genes: S4089 or S2463

67. 5'-nucleotidase (dUMP) (NTD1), EC 3.1.3.5, 3.1.3.89
   dUMP + H2O => Deoxyuridine + Phosphate  (cytosol)
   Genes: S2502 or S2960 or S4677

68. deoxyuridine kinase (ATP:Deoxyuridine) (DURIK1), EC 2.7.1.145, 2.7.1.21
   ATP + Deoxyuridine => ADP + dUMP + H+  (cytosol)
   Genes: S1324

69. thymidylate synthase (TMDS), EC 2.1.1.45
   dUMP + 5,10-Methylenetetrahydrofolate => 7,8-Dihydrofolate + dTMP  (cytosol)
   Genes: S3035

70. dTMP kinase (DTMPK), EC 2.7.4.12, 2.7.4.13, 2.7.4.9
   ATP + dTMP <=> ADP + dTDP  (cytosol)
   Genes: S1182

71. nucleoside-diphosphate kinase (ATP:dTDP) (NDPK4), EC 2.7.4.6
   ATP + dTDP <=> ADP + dTTP  (cytosol)
   Genes: S0426 or S2736

72. Nucleoside triphosphate pyrophosphorylase (dttp) (NTPP7), EC 3.6.1.19, 3.6.1.9
   dTTP + H2O => dTMP + H+ + Diphosphate  (cytosol)
   Genes: S2990 or S2463

73. 5'-nucleotidase (dTMP) (NTD5), EC 3.1.3.35, 3.1.3.5, 3.1.3.89
   dTMP + H2O => Phosphate + Thymidine  (cytosol)
   Genes: S2502 or S2960 or S4677

74. thymidine kinase (ATP:thymidine) (TMDK1), EC 2.7.1.145, 2.7.1.21
   ATP + Thymidine => ADP + dTMP + H+  (cytosol)
   Genes: S1324

75. uridylate kinase dUMP (URIDK2r), EC 2.7.4.13, 2.7.4.4, 2.7.4.9
   ATP + dUMP <=> ADP + dUDP  (cytosol)
   Genes: S0164

76. nucleoside-diphosphate kinase (ATP:dUDP) (NDPK6), EC 2.7.4.6
   ATP + dUDP <=> ADP + dUTP  (cytosol)
   Genes: S2736 or S0426

77. Nucleoside triphosphate pyrophosphorylase (dctp) (NTPP3), EC 3.6.1.12, 3.6.1.65, 3.6.1.9
   dCTP + H2O => dCMP + H+ + Diphosphate  (cytosol)
   Genes: S2990 or S2463 or S1581

78. 5'-nucleotidase (dCMP) (NTD3), EC 3.1.3.5, 3.1.3.89
   dCMP + H2O => Deoxycytidine + Phosphate  (cytosol)
   Genes: S2960 or S2502

79. deoxycytidine deaminase (DCYTD), EC 3.5.4.5
   Deoxycytidine + H2O + H+ => Deoxyuridine + Ammonium  (cytosol)
   Genes: S2357

80. ribonucleoside-diphosphate reductase (CDP) (glutaredoxin) (RNDR3b)
   CDP + glutaredoxin (reduced) => dCDP + glutaredoxin (oxidized) + H2O  (cytosol)
   Genes: (S0845 and (S2889 and S2890)) or (S4119 and (S2889 and S2890)) or (S1814 and (S2889 and S2890)) or (S1148 and (S2889 and S2890))

81. Nucleoside triphosphate pyrophosphorylase (ctp) (NTPP4), EC 3.6.1.65, 3.6.1.8, 3.6.1.9
   CTP + H2O => CMP + H+ + Diphosphate  (cytosol)
   Genes: S1581 or S2990

82. ribonucleoside-triphosphate reductase (CTP) (flavodoxin) (RNTR3c2)
   CTP + 2 Flavodoxin reduced + 2 H+ => dCTP + 2 flavodoxin semi oxidized + H2O  (cytosol)
   Genes: (S0620 and S3745 and S4514 and S4515) or (S3080 and S3745 and S4514 and S4515) or (S0620 and S4514) or (S3080 and S4514)

83. Gp4G hydrolase (GP4GH)
   P1,P4-Bis(5'-guanosyl) tetraphosphate + H2O => 2 GDP + 2 H+  (cytosol)
   Genes: S0048

84. GTP amine hydrolysis (spontaneous) (GTPHs)
   GTP + H2O + H+ => Ammonium + XTP  (cytosol)
   Genes: none (spontaneous)

85. Nucleoside triphosphate pyrophosphorylase (xtp) (NTPP11), EC 3.6.1.-, 3.6.1.66
   H2O + XTP => H+ + Diphosphate + Xanthosine 5'-phosphate  (cytosol)
   Genes: S3149

86. guanylate cyclase (GUACYC), EC 4.6.1.1, 4.6.1.2
   GTP => 3',5'-Cyclic GMP + Diphosphate  (cytosol)

87. 3',5'-cyclic-nucleotide phosphodiesterase (PDE4), EC 3.1.4.17, 3.1.4.35
   3',5'-Cyclic GMP + H2O => GMP + H+  (cytosol)
   Genes: dosP

88. nucleoside-diphosphate kinase (ATP:GDP) (NDPK1), EC 2.7.4.6
   ATP + GDP <=> ADP + GTP  (cytosol)
   Genes: S0426 or S2736

89. nucleoside-diphosphate kinase (ATP:UDP) (NDPK2), EC 2.7.4.6
   ATP + UDP <=> ADP + UTP  (cytosol)
   Genes: S0426 or S2736

90. Nucleoside triphosphate pyrophosphorylase (utp) (NTPP8), EC 3.6.1.8, 3.6.1.9
   H2O + UTP => H+ + Diphosphate + UMP  (cytosol)
   Genes: S2990

91. ribonucleoside-triphosphate reductase (UTP) (flavodoxin) (RNTR4c2)
   2 Flavodoxin reduced + 2 H+ + UTP => dUTP + 2 flavodoxin semi oxidized + H2O  (cytosol)
   Genes: (S0620 and S3745 and S4514 and S4515) or (S3080 and S3745 and S4514 and S4515) or (S0620 and S4514) or (S3080 and S4514)

92. nicotinate-nucleotide adenylyltransferase (NNATr), EC 2.7.7.1, 2.7.7.18
   ATP + H+ + Nicotinate D-ribonucleotide <=> Deamino-NAD+ + Diphosphate  (cytosol)
   Genes: S0664

93. 5'-nucleotidase (XMP) (NTD10pp), EC 3.1.3.5
   H2O + Xanthosine 5'-phosphate => Phosphate + Xanthosine  (periplasm)
   Genes: S0432 or S3580

94. 5'-nucleotidase (IMP) (NTD11pp), EC 3.1.3.5, 3.1.3.99
   H2O + IMP => Inosine + Phosphate  (periplasm)
   Genes: S0432 or S3580

95. 5'-nucleotidase (dIMP) (periplasm) (NTD12pp)
   dIMP + H2O => Deoxyinosine + Phosphate  (periplasm)
   Genes: S0432 or S3580

96. 5'-nucleotidase (dUMP) (NTD1pp), EC 3.1.3.5, 3.1.3.89
   dUMP + H2O => Deoxyuridine + Phosphate  (periplasm)
   Genes: S0432 or S3580

97. 5'-nucleotidase (UMP) (NTD2pp), EC 3.1.3.5
   H2O + UMP => Phosphate + Uridine  (periplasm)
   Genes: S0432 or S3580

98. 5'-nucleotidase (dCMP) (NTD3pp), EC 3.1.3.5, 3.1.3.89
   dCMP + H2O => Deoxycytidine + Phosphate  (periplasm)
   Genes: S0432 or S3580

99. 5'-nucleotidase (CMP) (NTD4), EC 3.1.3.5, 3.1.3.91
   CMP + H2O => Cytidine + Phosphate  (cytosol)
   Genes: S2960

100. cytidine deaminase (CYTD), EC 3.5.4.5
   Cytidine + H2O + H+ => Ammonium + Uridine  (cytosol)
   Genes: S2357

101. cytidine kinase (GTP) (CYTDK2), EC 2.7.1.213, 2.7.1.48
   Cytidine + GTP => CMP + GDP + H+  (cytosol)
   Genes: S2254

102. 5'-nucleotidase (CMP) (NTD4pp), EC 3.1.3.5, 3.1.3.91
   CMP + H2O => Cytidine + Phosphate  (periplasm)
   Genes: S0432 or S3580

103. 5'-nucleotidase (dTMP) (NTD5pp), EC 3.1.3.35, 3.1.3.5, 3.1.3.89
   dTMP + H2O => Phosphate + Thymidine  (periplasm)
   Genes: S0432 or S3580

104. 5'-nucleotidase (dAMP) (NTD6pp), EC 3.1.3.5, 3.1.3.89
   dAMP + H2O => Deoxyadenosine + Phosphate  (periplasm)
   Genes: S0432 or S3580

105. 5'-nucleotidase (AMP) (NTD7), EC 3.1.3.5
   AMP + H2O => Adenosine + Phosphate  (cytosol)
   Genes: S2960

106. Adenosine deaminase (ADA), EC 3.5.4.4
   Adenosine + H2O + H+ => Inosine + Ammonium  (cytosol)
   Genes: S1780

107. adenosine kinase (ADNK1), EC 2.7.1.20, 2.7.1.74
   Adenosine + ATP => ADP + AMP + H+  (cytosol)
   Genes: S0426

108. 5'-nucleotidase (AMP) (NTD7pp), EC 3.1.3.5
   AMP + H2O => Adenosine + Phosphate  (periplasm)
   Genes: S0432 or S3580

109. 5'-nucleotidase (dGMP) (NTD8pp), EC 3.1.3.5, 3.1.3.89
   dGMP + H2O => Deoxyguanosine + Phosphate  (periplasm)
   Genes: S0432 or S3580

110. 5'-nucleotidase (GMP) (NTD9pp), EC 3.1.3.5
   GMP + H2O => Guanosine + Phosphate  (periplasm)
   Genes: S0432 or S3580

111. nucleoside-triphosphatase (GTP) (NTP3), EC 3.6.1.15, 3.6.1.5, 3.6.5.1
   GTP + H2O => GDP + H+ + Phosphate  (cytosol)
   Genes: S4583

112. nucleoside-triphosphatase (GTP) (periplasm) (NTP3pp), EC 3.6.1.15, 3.6.1.5, 3.6.5.1
   GTP + H2O => GDP + H+ + Phosphate  (periplasm)
   Genes: S1048

113. Nucleoside triphosphate pyrophosphorylase (gtp) (NTPP2), EC 3.6.1.-, 3.6.1.8, 3.6.1.9
   GTP + H2O => GMP + H+ + Diphosphate  (cytosol)
   Genes: S0098 or S2990

114. Nucleoside triphosphate pyrophosphorylase (atp) (NTPP6), EC 3.6.1.8, 3.6.1.9
   ATP + H2O => AMP + H+ + Diphosphate  (cytosol)
   Genes: S2990

115. Nucleoside triphosphate tripolyhydrolase (NTPTP2)
   GTP + H2O => Guanosine + Inorganic triphosphate  (cytosol)
   Genes: S0155

116. ribonucleoside-diphosphate reductase (ADP) (RNDR1), EC 1.17.4.1
   ADP + Reduced thioredoxin => dADP + H2O + Oxidized thioredoxin  (cytosol)
   Genes: ((S2449 and S2450) and S2817) or ((S2449 and S2450) and S3905)

117. deoxyadenylate kinase (DADK), EC 2.7.4.11, 2.7.4.13, 2.7.4.3
   ATP + dAMP <=> ADP + dADP  (cytosol)
   Genes: S0426

118. nucleoside-diphosphate kinase (ATP:dADP) (NDPK8), EC 2.7.4.6
   ATP + dADP <=> ADP + dATP  (cytosol)
   Genes: S0426 or S2736

119. dATP amine hydrolysis (spontaneous) (DATPHs)
   dATP + H2O + H+ => dITP + Ammonium  (cytosol)
   Genes: none (spontaneous)

120. Nucleoside triphosphate pyrophosphorylase (ditp) (NTPP10), EC 3.6.1.-, 3.6.1.66
   dITP + H2O => dIMP + H+ + Diphosphate  (cytosol)
   Genes: S3149

121. 5'-nucleotidase (dIMP) (NTD12)
   dIMP + H2O => Deoxyinosine + Phosphate  (cytosol)
   Genes: S2502 or S2960

122. Nucleoside triphosphate pyrophosphorylase (datp) (NTPP5), EC 3.6.1.19, 3.6.1.9
   dATP + H2O => dAMP + H+ + Diphosphate  (cytosol)
   Genes: S2990 or S1941

123. 5'-nucleotidase (dAMP) (NTD6), EC 3.1.3.5, 3.1.3.89
   dAMP + H2O => Deoxyadenosine + Phosphate  (cytosol)
   Genes: S2502 or S2960

124. Deoxyadenosine deaminase (DADA), EC 3.5.4.4
   Deoxyadenosine + H2O + H+ => Deoxyinosine + Ammonium  (cytosol)
   Genes: S1780

125. ribonucleoside-diphosphate reductase (ADP) (glutaredoxin) (RNDR1b)
   ADP + glutaredoxin (reduced) => dADP + glutaredoxin (oxidized) + H2O  (cytosol)
   Genes: (S1148 and (S2889 and S2890)) or (S4119 and (S2889 and S2890)) or (S1814 and (S2889 and S2890)) or (S0845 and (S2889 and S2890))

126. ribonucleoside-diphosphate reductase (GDP) (RNDR2), EC 1.17.4.1
   GDP + Reduced thioredoxin => dGDP + H2O + Oxidized thioredoxin  (cytosol)
   Genes: ((S2449 and S2450) and S3905) or ((S2449 and S2450) and S2817)

127. deoxyguanylate kinase (dGMP:ATP) (DGK1), EC 2.7.4.12, 2.7.4.13, 2.7.4.8
   ATP + dGMP <=> ADP + dGDP  (cytosol)
   Genes: S4081

128. nucleoside-diphosphate kinase (ATP:dGDP) (NDPK5), EC 2.7.4.6
   ATP + dGDP <=> ADP + dGTP  (cytosol)
   Genes: S0426 or S2736

129. Nucleoside triphosphate pyrophosphorylase (dgtp) (NTPP1), EC 3.6.1.-, 3.6.1.19, 3.6.1.9
   dGTP + H2O => dGMP + H+ + Diphosphate  (cytosol)
   Genes: S0098 or S2990

130. 5'-nucleotidase (dGMP) (NTD8), EC 3.1.3.5, 3.1.3.89
   dGMP + H2O => Deoxyguanosine + Phosphate  (cytosol)
   Genes: S2502 or S2960

131. Nucleoside triphosphate tripolyhydrolase (NTPTP1), EC 3.1.5.1
   dGTP + H2O => Deoxyguanosine + Inorganic triphosphate  (cytosol)
   Genes: S0155

132. ribonucleoside-diphosphate reductase (GDP) (glutaredoxin) (RNDR2b)
   GDP + glutaredoxin (reduced) => dGDP + glutaredoxin (oxidized) + H2O  (cytosol)
   Genes: (S0845 and (S2889 and S2890)) or (S4119 and (S2889 and S2890)) or (S1148 and (S2889 and S2890)) or (S1814 and (S2889 and S2890))

133. ribonucleoside-diphosphate reductase (UDP) (RNDR4), EC 1.17.4.1
   Reduced thioredoxin + UDP => dUDP + H2O + Oxidized thioredoxin  (cytosol)
   Genes: ((S2449 and S2450) and S3905) or ((S2449 and S2450) and S2817)

134. ribonucleoside-diphosphate reductase (UDP) (glutaredoxin) (RNDR4b)
   glutaredoxin (reduced) + UDP => dUDP + glutaredoxin (oxidized) + H2O  (cytosol)
   Genes: (S0845 and (S2889 and S2890)) or (S1148 and (S2889 and S2890)) or (S4119 and (S2889 and S2890)) or (S1814 and (S2889 and S2890))

135. ribonucleoside-triphosphate reductase (ATP) (flavodoxin) (RNTR1c2)
   ATP + 2 Flavodoxin reduced + 2 H+ => dATP + 2 flavodoxin semi oxidized + H2O  (cytosol)
   Genes: (S0620 and S3745 and S4514 and S4515) or (S3080 and S3745 and S4514 and S4515) or (S0620 and S4514) or (S3080 and S4514)

136. ribonucleoside-triphosphate reductase (GTP) (flavodoxin) (RNTR2c2)
   2 Flavodoxin reduced + GTP + 2 H+ => dGTP + 2 flavodoxin semi oxidized + H2O  (cytosol)
   Genes: (S0620 and S3745 and S4514 and S4515) or (S3080 and S3745 and S4514 and S4515) or (S0620 and S4514) or (S3080 and S4514)

137. diguanylate cyclase (DGUNC)
   2 GTP => cdigmp + 2 Diphosphate  (cytosol)
   Genes: S1711 or S1710